Cardiolipin Biosynthesis CL(i-12:0/18:2(9Z,11Z)/a-13:0/a-17:0)[rac] (SMP0353503)

Organism: Homo sapiens
Category: Metabolite Pathway / Metabolic

Summary
Cardiolipin (CL) is an important component of the inner mitochondrial membrane where it constitutes about 20% of the total lipid composition. It is essential for the optimal function of numerous enzymes that are involved in mitochondrial energy metabolism (Wikipedia). Cardiolipin biosynthesis occurs mainly in the mitochondria, but there also exists an alternative synthesis route for CDP-diacylglycerol that takes place in the endoplasmic reticulum. This second route may supplement this pathway. All membrane-localized enzymes are coloured dark green in the image. First, dihydroxyacetone phosphate (or glycerone phosphate) from glycolysis is used by the cytosolic enzyme glycerol-3-phosphate dehydrogenase [NAD(+)] to synthesize sn-glycerol 3-phosphate. Second, the mitochondrial outer membrane enzyme glycerol-3-phosphate acyltransferase esterifies an acyl-group to the sn-1 position of sn-glycerol 3-phosphate to form 1-acyl-sn-glycerol 3-phosphate (lysophosphatidic acid or LPA). Third, the enzyme 1-acyl-sn-glycerol-3-phosphate acyltransferase converts LPA into phosphatidic acid (PA or 1,2-diacyl-sn-glycerol 3-phosphate) by esterifying an acyl-group to the sn-2 position of the glycerol backbone. PA is then transferred to the inner mitochondrial membrane to continue cardiolipin synthesis. Fourth, magnesium-dependent phosphatidate cytidylyltransferase catalyzes the conversion of PA into CDP-diacylglycerol. Fifth, CDP-diacylglycerol--glycerol-3-phosphate 3-phosphatidyltransferase synthesizes phosphatidylglycerophosphate (PGP). Sixth, phosphatidylglycerophosphatase and protein-tyrosine phosphatase dephosphorylates PGP to form phosphatidylglycerol (PG). Last, cardiolipin synthase catalyzes the synthesis of cardiolipin by transferring a phosphatidyl group from a second CDP-diacylglycerol to PG. It requires a divalent metal cation cofactor.

Reactions among these elements
1. Dihydroxyacetone phosphate + NADH => Glycerol 3-phosphate + NAD; enzyme: Glycerol-3-phosphate dehydrogenase [NAD(+)], cytoplasmic (GPD1)
2. Isododecanoyl-CoA + Glycerol 3-phosphate => Coenzyme A + LysoPA(i-12:0/0:0); enzyme: Glycerol-3-phosphate acyltransferase (GPAM)
3. LysoPA(i-12:0/0:0) + (9Z,11Z)-Octadecadienoyl-CoA => PA(i-12:0/18:2(9Z,11Z)) + Coenzyme A; enzyme: 1-Acyl-sn-glycerol-3-phosphate acyltransferase epsilon (AGPAT5)
4. Cytidine triphosphate + PA(i-12:0/18:2(9Z,11Z)) => Pyrophosphate + CDP-DG(i-12:0/18:2(9Z,11Z)); enzyme: Phosphatidate cytidylyltransferase 2 (CDS2)
5. CDP-DG(i-12:0/18:2(9Z,11Z)) + Glycerol 3-phosphate => PGP(i-12:0/18:2(9Z,11Z)) + Cytidine monophosphate; enzyme: CDP-diacylglycerol--glycerol-3-phosphate 3-phosphatidyltransferase, mitochondrial (PGS1)

Proteins
Glycerol-3-phosphate dehydrogenase [NAD(+)], cytoplasmic (GPD1, P21695); 1-Acyl-sn-glycerol-3-phosphate acyltransferase epsilon (AGPAT5, Q9NUQ2); Phosphatidate cytidylyltransferase 2 (CDS2, O95674); CDP-diacylglycerol--glycerol-3-phosphate 3-phosphatidyltransferase, mitochondrial (PGS1, Q32NB8); Phosphatidylglycerophosphatase and protein-tyrosine phosphatase 1 (PTPMT1, Q8WUK0); Cardiolipin synthase (CRLS1, Q9UJA2); Glycerol-3-phosphate acyltransferase

Genes in the diagram
GPAM

Metabolites
(9Z,11Z)-Octadecadienoyl-CoA; CDP-DG(a-13:0/a-17:0); CDP-DG(i-12:0/18:2(9Z,11Z)); Coenzyme A; Cytidine monophosphate; Cytidine triphosphate; Dihydroxyacetone phosphate; Glycerol 3-phosphate; Hydrogen Ion; Isododecanoyl-CoA; LysoPA(i-12:0/0:0); NAD; NADH; PA(i-12:0/18:2(9Z,11Z)); PG(16:0/16:0); PGP(i-12:0/18:2(9Z,11Z)); Phosphate; Pyrophosphate; Water

References
PMID 16678169, PMID 21173190, PMID 22409430, PMID 16460752, PMID 24549054, PMID 7772607, PMID 14702039, PMID 17974005